1629719.0 (lanl/friendlyNets): Folate biosynthesis
Organism: Clostridiaceae bacterium BRH_c20a
13 reactions and 10 genes.
The model file names no subsystems; reactions are grouped by the subsystem or pathway that their identifiers have in BiGG, VMH, KEGG or MetaCyc, so a group may be only a fragment of its pathway.

1. chorismate:L-glutamine aminotransferase (rxn01257_c0), EC 2.6.1.85
   L-Glutamine + Chorismate <-> L-Glutamate + ADC  (cytosol)
   Genes: KJS20550.1 or KJS20549.1

2. 7,8-dihydropteroate:L-glutamate ligase (ADP-forming) (rxn01603_c0), EC 6.3.2.12, 6.3.2.17
   ATP + L-Glutamate + Dihydropteroate -> Dihydrofolate + ADP + Phosphate + H+  (cytosol)
   Genes: KJS19363.1 and KJS19363.1

3. Tetrahydrofolate:L-glutamate gamma-ligase (ADP-forming) (rxn00689_c0), EC 6.3.2.17
   ATP + L-Glutamate + Tetrahydrofolate -> THF-L-glutamate + ADP + Phosphate + H+  (cytosol)
   Genes: KJS19363.1

4. 4-amino-4-deoxychorismate pyruvate-lyase (rxn03841_c0), EC 4.1.3.38
   ADC -> Pyruvate + H+ + ABEE  (cytosol)
   Genes: KJS20551.1

5. 2-amino-4-hydroxy-6-hydroxymethyl-7,8-dihydropteridine-diphosphate:4-aminobenzoate 2-amino-4-hydroxydihydropteridine-6-methenyltransferase (rxn02201_c0), EC 2.5.1.15
   ABEE + 2-Amino-4-hydroxy-6-hydroxymethyl-7-8-dihydropteridinediphosphate -> PPi + H+ + Dihydropteroate  (cytosol)
   Genes: KJS22321.1 or KJS22353.1

6. 2-amino-4-hydroxy-6-hydroxymethyl-7,8-dihydropteridine:4-aminobenzoate 2-amino-4-hydroxydihydropteridine-6-methenyltransferase (rxn02200_c0), EC 2.5.1.15
   ABEE + 6-hydroxymethyl dihydropterin <-> H2O + Dihydropteroate  (cytosol)
   Genes: KJS22321.1 or KJS22353.1

7. GTP 8,9-hydrolase (rxn00302_c0), EC 3.5.4.16
   H2O + GTP -> Formamidopyrimidine nucleoside triphosphate  (cytosol)
   Genes: KJS22352.1

8. formamidopyrimidine nucleoside triphosphate amidohydrolase (rxn03419_c0), EC 3.5.4.16
   Formamidopyrimidine nucleoside triphosphate + H2O <-> 2,5-Diaminopyrimidine nucleoside triphosphate + Formate + H+  (cytosol)
   Genes: KJS22352.1

9. 2,5-Diaminopyrimidine nucleoside triphosphate mutase (rxn03421_c0), EC 3.5.4.16
   2,5-Diaminopyrimidine nucleoside triphosphate <-> 2,5-Diamino-6-(5'-triphosphoryl-3',4'-trihydroxy-2'-oxopentyl)- amino-4-oxopyrimidine  (cytosol)
   Genes: KJS22352.1

10. 2-Amino-4-hydroxy-6-(erythro-1,2,3-trihydroxypropyl) dihydropteridine triphosphate hydrolase (rxn03174_c0), EC 3.5.4.16
   2,5-Diamino-6-(5'-triphosphoryl-3',4'-trihydroxy-2'-oxopentyl)- amino-4-oxopyrimidine -> 7,8-Dihydroneopterin 3'-triphosphate + H2O  (cytosol)
   Genes: KJS22352.1 or KJS22660.1

11. 2-Amino-4-hydroxy-6-(erythro-1,2,3-trihydroxypropyl) dihydropteridine triphosphate phosphohydrolase (alkaline optimum) (rxn03167_c0), EC 3.1.3.1
   3 H2O + 7,8-Dihydroneopterin 3'-triphosphate -> 3 Phosphate + 3 H+ + Dihydroneopterin  (cytosol)
   Genes: KJS20586.1

12. 2-amino-4-hydroxy-6-(D-erythro-1,2,3-trihydroxypropyl)-7,8-dihydropteridine glycolaldehyde-lyase (rxn02504_c0), EC 4.1.2.25
   Dihydroneopterin <-> Glycolaldehyde + 6-hydroxymethyl dihydropterin  (cytosol)
   Genes: KJS22320.1

13. ATP:2-amino-4-hydroxy-6-hydroxymethyl-7,8-dihydropteridine 6'-pyrophosphotransferase (rxn02503_c0), EC 2.7.6.3
   ATP + 6-hydroxymethyl dihydropterin -> AMP + H+ + 2-Amino-4-hydroxy-6-hydroxymethyl-7-8-dihydropteridinediphosphate  (cytosol)
   Genes: KJS22321.1